One subsystem of Pichia pastoris (Schwebus/DTU_Biobuilders_2021), a genome-scale metabolic model of Komagataella pastoris: 13 reactions and 10 genes.

1. L-2-Aminoadipate-6-semialdehyde:NAD+ 6-oxidoreductase
   H2O_H2O + NAD+_C21H28N7O14P2 + L-2-Aminoadipate 6-semialdehyde_C6H11NO3 -> NADH_C21H29N7O14P2 + H+_H + L-2-Aminoadipate_C6H11NO4  (cytosol)
   Genes: PAS_chr1-4_0153

2. 2-oxoadipate dehydrogenase complex
   NAD+_C21H28N7O14P2 + CoA_C21H36N7O16P3S + 2-Oxoadipate_C6H8O5 -> NADH_C21H29N7O14P2 + H+_H + CO2_CO2 + Glutaryl-CoA_C26H42N7O19P3S  (cytosol)
   Genes: PAS_chr2-1_0089 or PAS_chr1-3_0094

3. Glutaryl-CoA:(acceptor) 2,3-oxidoreductase
   NAD+_C21H28N7O14P2 + Glutaryl-CoA_C26H42N7O19P3S -> NADH_C21H29N7O14P2 + H+_H + CO2_CO2 + Crotonoyl-CoA_C25H40N7O17P3S  (cytosol)

4. (S)-3-Hydroxybutanoyl-CoA hydro-lyase
   H2O_H2O + Crotonoyl-CoA_C25H40N7O17P3S -> (S)-3-Hydroxybutanoyl-CoA_C25H42N7O18P3S  (cytosol)

5. (S)-3-Hydroxybutanoyl-CoA:NAD+ oxidoreductase
   NAD+_C21H28N7O14P2 + (S)-3-Hydroxybutanoyl-CoA_C25H42N7O18P3S -> NADH_C21H29N7O14P2 + H+_H + Acetoacetyl-CoA_C25H40N7O18P3S  (cytosol)

6. histone-lysine N-methyltransferase
   Protein lysine_C7H13N3O2R2 + S-Adenosyl-L-methionine_C15H22N6O5S -> Protein N6-methyl-L-lysine_C8H15N3O2R2 + S-Adenosyl-L-homocysteine_C14H20N6O5S  (cytosol)
   Genes: PAS_chr1-4_0287 or PAS_chr2-2_0494 or PAS_chr3_1133

7. S-Adenosyl-L-methionine:cytochrome-c-L-lysine N6-methyltransferase
   S-Adenosyl-L-methionine_C15H22N6O5S + Protein N6-methyl-L-lysine_C8H15N3O2R2 -> S-Adenosyl-L-homocysteine_C14H20N6O5S + Protein N6,N6-dimethyl-L-lysine_C9H17N3O2R2  (cytosol)
   Genes: PAS_chr2-2_0494 or PAS_chr3_1133

8. S-Adenosyl-L-methionine:cytochrome-c-L-lysine N6-methyltransferase
   S-Adenosyl-L-methionine_C15H22N6O5S + Protein N6,N6-dimethyl-L-lysine_C9H17N3O2R2 -> S-Adenosyl-L-homocysteine_C14H20N6O5S + Protein N6,N6,N6-trimethyl-L-lysine_C10H20N3O2R2  (cytosol)
   Genes: PAS_chr2-2_0494 or PAS_chr3_1133

9. Hydrolases
   2 H2O_H2O + Protein N6,N6,N6-trimethyl-L-lysine_C10H20N3O2R2 -> N6,N6,N6-Trimethyl-L-lysine_C9H20N2O2 + 2 Protein_C2H4NO2R(C2H2NOR)n  (cytosol)
   Genes: PAS_chr1-4_0187 or PAS_chr4_0874

10. N6,N6,N6-Trimethyl-L-lysine,2-oxoglutarate:oxygen oxidoreductase
   2-Oxoglutarate_C5H6O5 + Oxygen_O2 + N6,N6,N6-Trimethyl-L-lysine_C9H20N2O2 -> CO2_CO2 + Succinate_C4H6O4 + 3-Hydroxy-N6,N6,N6-trimethyl-L-lysine_C9H21N2O3  (cytosol)

11. 3-hydroxy-6-N-trimethyllysine aldolase
   3-Hydroxy-N6,N6,N6-trimethyl-L-lysine_C9H21N2O3 -> 4-Trimethylammoniobutanal_C7H16NO + Glycine_C2H5NO2  (cytosol)

12. 4-Trimethylammoniobutanal:NAD+ 1-oxidoreductase
   H2O_H2O + NAD+_C21H28N7O14P2 + 4-Trimethylammoniobutanal_C7H16NO -> NADH_C21H29N7O14P2 + H+_H + 4-Trimethylammoniobutanoate_C7H16NO2  (cytosol)

13. 4-Trimethylammoniobutanoate,2-oxoglutarate:oxygen oxidoreductase
   2-Oxoglutarate_C5H6O5 + Oxygen_O2 + 4-Trimethylammoniobutanoate_C7H16NO2 -> Carnitine_C7H16NO3 + CO2_CO2 + Succinate_C4H6O4  (cytosol)
   Genes: PAS_chr1-1_0127 or PAS_chr1-4_0675

Subsystem: Lysine degradation